KBase model GCF_000165715.2: Folate biosynthesis
Organism: Rubinisphaera brasiliensis DSM 5305
13 reactions and 9 genes.
The model file names no subsystems; reactions are grouped by the subsystem or pathway that their identifiers have in BiGG, VMH, KEGG or MetaCyc, so a group may be only a fragment of its pathway.

1. chorismate:L-glutamine aminotransferase (rxn01257_c0), EC 2.6.1.85
   L-Glutamine + Chorismate <-> L-Glutamate + ADC  (cytosol)
   Genes: PLABR_RS02325 or PLABR_RS11940

2. 7,8-dihydropteroate:L-glutamate ligase (ADP-forming) (rxn01603_c0), EC 6.3.2.12, 6.3.2.17
   ATP + L-Glutamate + Dihydropteroate -> ADP + Phosphate + H+ + Dihydrofolate  (cytosol)
   Genes: PLABR_RS12215

3. Tetrahydrofolate:L-glutamate gamma-ligase (ADP-forming) (rxn00689_c0), EC 6.3.2.17
   ATP + L-Glutamate + Tetrahydrofolate -> ADP + Phosphate + H+ + THF-L-glutamate  (cytosol)
   Genes: PLABR_RS12215

4. 4-amino-4-deoxychorismate pyruvate-lyase (rxn03841_c0), EC 4.1.3.38
   ADC -> Pyruvate + H+ + ABEE  (cytosol)

5. 2-amino-4-hydroxy-6-hydroxymethyl-7,8-dihydropteridine-diphosphate:4-aminobenzoate 2-amino-4-hydroxydihydropteridine-6-methenyltransferase (rxn02201_c0), EC 2.5.1.15
   ABEE + 2-Amino-4-hydroxy-6-hydroxymethyl-7-8-dihydropteridinediphosphate -> PPi + H+ + Dihydropteroate  (cytosol)
   Genes: PLABR_RS02645

6. 2-amino-4-hydroxy-6-hydroxymethyl-7,8-dihydropteridine:4-aminobenzoate 2-amino-4-hydroxydihydropteridine-6-methenyltransferase (rxn02200_c0), EC 2.5.1.15
   ABEE + 6-hydroxymethyl dihydropterin <-> H2O + Dihydropteroate  (cytosol)
   Genes: PLABR_RS02645

7. GTP 8,9-hydrolase (rxn00302_c0), EC 3.5.4.16
   H2O + GTP -> Formamidopyrimidine nucleoside triphosphate  (cytosol)
   Genes: PLABR_RS14655

8. formamidopyrimidine nucleoside triphosphate amidohydrolase (rxn03419_c0), EC 3.5.4.16
   H2O + Formamidopyrimidine nucleoside triphosphate <-> Formate + H+ + 2,5-Diaminopyrimidine nucleoside triphosphate  (cytosol)
   Genes: PLABR_RS14655

9. 2,5-Diaminopyrimidine nucleoside triphosphate mutase (rxn03421_c0), EC 3.5.4.16
   2,5-Diaminopyrimidine nucleoside triphosphate <-> 2,5-Diamino-6-(5'-triphosphoryl-3',4'-trihydroxy-2'-oxopentyl)- amino-4-oxopyrimidine  (cytosol)
   Genes: PLABR_RS14655

10. 2-Amino-4-hydroxy-6-(erythro-1,2,3-trihydroxypropyl) dihydropteridine triphosphate hydrolase (rxn03174_c0), EC 3.5.4.16
   2,5-Diamino-6-(5'-triphosphoryl-3',4'-trihydroxy-2'-oxopentyl)- amino-4-oxopyrimidine -> H2O + 7,8-Dihydroneopterin 3'-triphosphate  (cytosol)
   Genes: PLABR_RS14655

11. 2-Amino-4-hydroxy-6-(erythro-1,2,3-trihydroxypropyl) dihydropteridine triphosphate phosphohydrolase (alkaline optimum) (rxn03167_c0), EC 3.1.3.1
   3 H2O + 7,8-Dihydroneopterin 3'-triphosphate -> 3 Phosphate + 3 H+ + Dihydroneopterin  (cytosol)
   Genes: PLABR_RS07290 and PLABR_RS21590 and PLABR_RS16605

12. 2-amino-4-hydroxy-6-(D-erythro-1,2,3-trihydroxypropyl)-7,8-dihydropteridine glycolaldehyde-lyase (rxn02504_c0), EC 4.1.2.25
   Dihydroneopterin -> Glycolaldehyde + 6-hydroxymethyl dihydropterin  (cytosol)

13. ATP:2-amino-4-hydroxy-6-hydroxymethyl-7,8-dihydropteridine 6'-pyrophosphotransferase (rxn02503_c0), EC 2.7.6.3
   ATP + 6-hydroxymethyl dihydropterin <-> AMP + H+ + 2-Amino-4-hydroxy-6-hydroxymethyl-7-8-dihydropteridinediphosphate  (cytosol)
   Genes: PLABR_RS24400

Genes: PLABR_RS02645, PLABR_RS14655, PLABR_RS24400, PLABR_RS07290, PLABR_RS21590, PLABR_RS16605, PLABR_RS02325, PLABR_RS11940, PLABR_RS12215